One subsystem of AGORA2 Capnocytophaga sp oral taxon 338 str F0234, a genome-scale metabolic model of Capnocytophaga sp oral taxon 338 str F0234, version 2.01: 5 reactions and 4 genes.

1. 1,4-beta-D-Glucan glucohydrolase, EC 3.2.1.21
   cellobiose + H2O -> 2 D-glucose  (cytosol)
   Genes: HMPREF9071_RS01585 or HMPREF9071_RS01580
   MetaNetX MNXR6106

2. beta-glucosidase (methyl-alpha-D-glucoside), EC 3.2.1.21
   H2O + alpha-Methyl-D-glucoside <-> D-glucose + methanol  (cytosol)
   Genes: HMPREF9071_RS01585 or HMPREF9071_RS01580
   MetaNetX MNXR94312

3. beta-glucosidase, EC 3.2.1.21
   H2O + beta-Methylglucoside <-> D-glucose + methanol  (cytosol)
   Genes: HMPREF9071_RS01585 or HMPREF9071_RS01580
   MetaNetX MNXR94313

4. beta-fructofuranosidase, EC 3.2.1.26
   H2O + Sucrose 6-phosphate -> D-Fructose + D-Glucose 6-phosphate  (cytosol)
   Genes: HMPREF9071_RS10750
   MetaNetX MNXR82862

5. glycogen phosphorylase
   Glycogen + phosphate -> D-Glucose 1-phosphate  (cytosol)
   Genes: HMPREF9071_RS03820
   MetaNetX MNXR93939

Genes: HMPREF9071_RS01585, HMPREF9071_RS01580, HMPREF9071_RS10750, HMPREF9071_RS03820

Subsystem: Starch and sucrose metabolism